Tyrosine, Tryptophan, and Phenylalanine Metabolism in an organism or community that the file does not name
Subsystem of NT5024 (franciscozorrilla/melanie_screen_GEMs), a genome-scale metabolic model of an organism or community that the file does not name. It holds 21 reactions and 19 genes.
The model file names no subsystems; reactions are grouped by the subsystem or pathway that their identifiers have in BiGG, VMH, KEGG or MetaCyc, so a group may be only a fragment of its pathway.

1. 3-deoxy-D-arabino-heptulosonate 7-phosphate synthetase (DDPA), EC 2.5.1.54
   D-Erythrose 4-phosphate + H2O + Phosphoenolpyruvate => 2-Dehydro-3-deoxy-D-arabino-heptonate 7-phosphate + Phosphate  (cytosol)
   Genes: NZ_CP089331_1_886

2. 3-dehydroquinate synthase (DHQS), EC 4.2.3.4
   2-Dehydro-3-deoxy-D-arabino-heptonate 7-phosphate => 3-Dehydroquinate + Phosphate  (cytosol)
   Genes: NZ_CP089331_1_2356

3. 3-dehydroquinate dehydratase, irreversible (DHQTi), EC 4.2.1.10
   3-Dehydroquinate => 3-Dehydroshikimate + H2O  (cytosol)
   Genes: NZ_CP089331_1_2355

4. Shikimate dehydrogenase (SHK3Dr), EC 1.1.1.282
   3-Dehydroshikimate + H+ + NADPH <=> NADP+ + Shikimate  (cytosol)
   Genes: NZ_CP089331_1_2359

5. Shikimate kinase (SHKK), EC 2.7.1.71
   ATP + Shikimate => ADP + H+ + Shikimate 5-phosphate  (cytosol)
   Genes: NZ_CP089331_1_2357 or NZ_CP089331_1_88

6. 3-phosphoshikimate 1-carboxyvinyltransferase (PSCVT), EC 2.5.1.19
   Phosphoenolpyruvate + Shikimate 5-phosphate <=> 5-O-(1-Carboxyvinyl)-3-phosphoshikimate + Phosphate  (cytosol)
   Genes: NZ_CP089331_1_1249

7. Chorismate synthase (CHORS), EC 4.2.3.5
   5-O-(1-Carboxyvinyl)-3-phosphoshikimate => Chorismate + Phosphate  (cytosol)
   Genes: NZ_CP089331_1_2358

8. Chorismate mutase (CHORM), EC 5.4.99.5
   Chorismate => Prephenate  (cytosol)
   Genes: NZ_CP089331_1_1190 or NZ_CP089331_1_885 or NZ_CP089331_1_886

9. Prephenate dehydrogenase (PPND), EC 1.3.1.12
   NAD+ + Prephenate => 3-(4-Hydroxyphenyl)pyruvate + CO2 + NADH  (cytosol)
   Genes: NZ_CP089331_1_1248 or NZ_CP089331_1_1249

10. Indolepyruvate ferredoxin oxidoreductase (hydroxyphenylpyvurate) (IOR3b)
   3-(4-Hydroxyphenyl)pyruvate + CoA + Ferredoxin (oxidized form 4:2) <=> CO2 + H+ + 4 Hydroxyphenylacetyl CoA C29H42N7O18P3S + Ferredoxin (reduced form 4:2)  (cytosol)
   Genes: (NZ_CP089331_1_1467 and NZ_CP089331_1_1468) or (NZ_CP089331_1_1588 and NZ_CP089331_1_1589 and NZ_CP089331_1_1590)

11. Indolepyruvate ferredoxin oxidoreductase (phenylpyvurate) (IOR2b)
   CoA + Phenylpyruvate + Ferredoxin (oxidized form 4:2) <=> CO2 + H+ + Phenylacetyl-CoA + Ferredoxin (reduced form 4:2)  (cytosol)
   Genes: (NZ_CP089331_1_1467 and NZ_CP089331_1_1468) or (NZ_CP089331_1_1588 and NZ_CP089331_1_1589 and NZ_CP089331_1_1590)

12. Indolepyruvate ferredoxin oxidoreductase (IORb)
   CoA + Indolepyruvate + Ferredoxin (oxidized form 4:2) <=> CO2 + H+ + Ferredoxin (reduced form 4:2) + S-2-(indol-3-yl)acetyl-CoA  (cytosol)
   Genes: (NZ_CP089331_1_1467 and NZ_CP089331_1_1468) or (NZ_CP089331_1_1588 and NZ_CP089331_1_1589 and NZ_CP089331_1_1590)

13. Tyrosine transaminase (TYRTA), EC 2.6.1.1, 2.6.1.5, 2.6.1.57
   2-Oxoglutarate + L-Tyrosine <=> 3-(4-Hydroxyphenyl)pyruvate + L-Glutamate  (cytosol)
   Genes: NZ_CP089331_1_167

14. Phenylalanine transaminase (PHETA1), EC 2.6.1.9
   2-Oxoglutarate + L-Phenylalanine <=> L-Glutamate + Phenylpyruvate  (cytosol)
   Genes: NZ_CP089331_1_167 or NZ_CP089331_1_362

15. Prephenate dehydratase (PPNDH), EC 4.2.1.91
   H+ + Prephenate => CO2 + H2O + Phenylpyruvate  (cytosol)
   Genes: NZ_CP089331_1_1190 or NZ_CP089331_1_885

16. Anthranilate synthase (ANS), EC 4.1.3.27
   Chorismate + L-Glutamine => Anthranilate + L-Glutamate + H+ + Pyruvate  (cytosol)

17. Anthranilate phosphoribosyltransferase (ANPRT), EC 2.4.2.18
   Anthranilate + 5-Phospho-alpha-D-ribose 1-diphosphate => Diphosphate + N-(5-Phospho-D-ribosyl)anthranilate  (cytosol)

18. Phosphoribosylanthranilate isomerase (irreversible) (PRAIi), EC 5.3.1.24
   N-(5-Phospho-D-ribosyl)anthranilate => 1-(2-Carboxyphenylamino)-1-deoxy-D-ribulose 5-phosphate  (cytosol)

19. Indole-3-glycerol-phosphate synthase (IGPS), EC 4.1.1.48
   1-(2-Carboxyphenylamino)-1-deoxy-D-ribulose 5-phosphate + H+ => C'-(3-Indolyl)-glycerol 3-phosphate + CO2 + H2O  (cytosol)

20. Tryptophan synthase (indoleglycerol phosphate) (TRPS1), EC 4.2.1.20
   C'-(3-Indolyl)-glycerol 3-phosphate + L-Serine => Glyceraldehyde 3-phosphate + H2O + L-Tryptophan  (cytosol)

21. Tryptophan synthase (indole) (TRPS2), EC 4.2.1.20
   Indole + L-Serine => H2O + L-Tryptophan  (cytosol)
   Genes: NZ_CP089331_1_1140